chitin degradation II (Vibrio) in an organism or community that the file does not name
Subsystem of B_thetaiotaomicron_VPI5482 (cumbof/muODE), a genome-scale metabolic model of an organism or community that the file does not name. It holds 8 reactions and 13 genes.

1. chitobiose N-acetylglucosaminohydrolase, EC 3.2.1.52
   H2O + Chitobiose -> 2 N-Acetyl-D-glucosamine  (cytosol)
   Genes: NC_004663_1_1083 or NC_004663_1_1662 or NC_004663_1_1668 or NC_004663_1_2516 or NC_004663_1_3256 or NC_004663_1_3691 or NC_004663_1_3971 or NC_004663_1_4451 or NC_004663_1_4506 or NC_004663_1_467 or NC_004663_1_468 or NC_004663_1_4799 or NC_004663_1_514
   KEGG R00022, R06141; MetaNetX MNXR95628

2. beta-D-Galactosyl-1,4-beta-D-glucosylceramide N-acetylhexosaminohydrolase, EC 3.2.1.52
   H2O + GA2 -> LacCer + N-Acetyl-D-chondrosamine  (cytosol)
   Genes: NC_004663_1_1083 or NC_004663_1_1662 or NC_004663_1_1668 or NC_004663_1_2516 or NC_004663_1_3256 or NC_004663_1_3691 or NC_004663_1_3971 or NC_004663_1_4451 or NC_004663_1_4506 or NC_004663_1_467 or NC_004663_1_468 or NC_004663_1_4799 or NC_004663_1_514
   KEGG R03492, R06001; MetaNetX MNXR108207

3. Trihexosylceramide N-acetylhexosaminohydrolase, EC 3.2.1.52
   H2O + Globoside -> N-Acetyl-D-chondrosamine + Trihexosylceramide  (cytosol)
   Genes: NC_004663_1_1083 or NC_004663_1_1662 or NC_004663_1_1668 or NC_004663_1_2516 or NC_004663_1_3256 or NC_004663_1_3691 or NC_004663_1_3971 or NC_004663_1_4451 or NC_004663_1_4506 or NC_004663_1_467 or NC_004663_1_468 or NC_004663_1_4799 or NC_004663_1_514
   KEGG R04184, R05963; MetaNetX MNXR108717

4. N-Acetyl-D-galactosaminyl-(N-acetylneuraminyl)-D-galactosyl-D- glucosylceramide N-acetylhexosaminohydrolase, EC 3.2.1.52
   H2O + GM2 -> N-Acetyl-D-chondrosamine + GM3  (cytosol)
   Genes: NC_004663_1_1083 or NC_004663_1_1662 or NC_004663_1_1668 or NC_004663_1_2516 or NC_004663_1_3256 or NC_004663_1_3691 or NC_004663_1_3971 or NC_004663_1_4451 or NC_004663_1_4506 or NC_004663_1_467 or NC_004663_1_468 or NC_004663_1_4799 or NC_004663_1_514
   KEGG R04586, R06004; MetaNetX MNXR108983

5. chitobiose N-acetylglucosaminohydrolase, EC 3.2.1.52
   H2O + Chitobiose -> 2 N-Acetyl-beta-D-glucosamine  (cytosol)
   Genes: NC_004663_1_1083 or NC_004663_1_1662 or NC_004663_1_1668 or NC_004663_1_2516 or NC_004663_1_3256 or NC_004663_1_3691 or NC_004663_1_3971 or NC_004663_1_4451 or NC_004663_1_4506 or NC_004663_1_467 or NC_004663_1_468 or NC_004663_1_4799 or NC_004663_1_514

6. beta-D-Galactosyl-1,4-beta-D-glucosylceramide N-acetylhexosaminohydrolase, EC 3.2.1.52
   H2O + GA2 -> LacCer + N-Acetyl-beta-D-galactosamine  (cytosol)
   Genes: NC_004663_1_1083 or NC_004663_1_1662 or NC_004663_1_1668 or NC_004663_1_2516 or NC_004663_1_3256 or NC_004663_1_3691 or NC_004663_1_3971 or NC_004663_1_4451 or NC_004663_1_4506 or NC_004663_1_467 or NC_004663_1_468 or NC_004663_1_4799 or NC_004663_1_514

7. Trihexosylceramide N-acetylhexosaminohydrolase, EC 3.2.1.52
   H2O + Globoside -> Trihexosylceramide + N-Acetyl-beta-D-galactosamine  (cytosol)
   Genes: NC_004663_1_1083 or NC_004663_1_1662 or NC_004663_1_1668 or NC_004663_1_2516 or NC_004663_1_3256 or NC_004663_1_3691 or NC_004663_1_3971 or NC_004663_1_4451 or NC_004663_1_4506 or NC_004663_1_467 or NC_004663_1_468 or NC_004663_1_4799 or NC_004663_1_514

8. N-Acetyl-D-galactosaminyl-(N-acetylneuraminyl)-D-galactosyl-D- glucosylceramide N-acetylhexosaminohydrolase, EC 3.2.1.52
   H2O + GM2 -> GM3 + N-Acetyl-beta-D-galactosamine  (cytosol)
   Genes: NC_004663_1_1083 or NC_004663_1_1662 or NC_004663_1_1668 or NC_004663_1_2516 or NC_004663_1_3256 or NC_004663_1_3691 or NC_004663_1_3971 or NC_004663_1_4451 or NC_004663_1_4506 or NC_004663_1_467 or NC_004663_1_468 or NC_004663_1_4799 or NC_004663_1_514